Lysine biosynthesis in an organism or community that the file does not name
Subsystem of model (C-CoMP-STC/GEM-mit1002), a genome-scale metabolic model of an organism or community that the file does not name. It holds 15 reactions and 7 genes.
The model file names no subsystems; reactions are grouped by the subsystem or pathway that their identifiers have in BiGG, VMH, KEGG or MetaCyc, so a group may be only a fragment of its pathway.

1. LL-2,6-Diaminoheptanedioate 2-epimerase (rxn01974_c0), EC 5.1.1.7
   LL-2,6-Diaminopimelate ⇌ meso-2,6-Diaminopimelate  (cytosol)
   Genes: GCF_001077695.1_assembly_NZ_JXRW01000016.1_25_CDS
   Rhea 15396; KEGG R02735; MetaNetX MNXR97143

2. meso-2,6-diaminoheptanedioate carboxy-lyase (L-lysine-forming) (rxn00313_c0), EC 4.1.1.20
   H+ + meso-2,6-Diaminopimelate → CO2 + L-Lysine  (cytosol)
   Genes: GCF_001077695.1_assembly_NZ_JXRW01000016.1_24_CDS
   Rhea 15104, 15102; KEGG R00451; MetaNetX MNXR97141

3. N6-(L-1,3-Dicarboxypropyl)-L-lysine:NAD+ oxidoreductase (L-lysine-forming) (rxn00510_c0), EC 1.5.1.7
   H2O + NAD + Saccharopine ⇌ NADH + 2-Oxoglutarate + L-Lysine + H+  (cytosol)
   Genes: GCF_001077695.1_assembly_NZ_JXRW01000069.1_2_CDS
   Rhea 12441, 12443; KEGG R00715; MetaNetX MNXR104237

4. acetyl-CoA:2-oxoglutarate C-acetyltransferase (thioester-hydrolysing, carboxymethyl forming) (rxn00202_c0), EC 2.3.3.14, 4.1.3.21
   Acetyl-CoA + H2O + 2-Oxoglutarate → Homocitrate + H+ + CoA  (cytosol)
   Rhea 12932; KEGG R00271; MetaNetX MNXR141692, MNXR106445

5. 2-Hydroxybutane-1,2,4-tricarboxylate hydro-lyase (rxn02466_c0), EC 4.2.1.114
   Homocitrate → H2O + cis-Homoaconitate  (cytosol)
   Rhea 26102, 26104; KEGG R03444; MetaNetX MNXR108174, MNXR141287

6. Homoisocitrate hydro-lyase (rxn03034_c0), EC 4.2.1.114, 4.2.1.36
   H2O + cis-Homoaconitate → Homoisocitrate  (cytosol)
   Rhea 15488, 15487; KEGG R04371; MetaNetX MNXR100552, MNXR138505

7. (1R,2S)-1-hydroxybutane-1,2,4-tricarboxylate:NAD+ oxidoreductase (decarboxylating) (rxn01419_c0), EC 1.1.1.286, 1.1.1.87
   Homoisocitrate + NAD → NADH + 2-Oxoadipate + CO2  (cytosol)
   Rhea 11901, 11903; KEGG R01934; MetaNetX MNXR107239, MNXR139078

8. UDP-N-acetylmuramoyl-L-alanyl-D-glutamate:(L)-meso-2,6-diaminoheptanedioate gamma-ligase (ADP-forming) (rxn02011_c0), EC 6.3.2.13
   UDP-N-acetylmuramoyl-L-alanyl-D-glutamate + ATP + meso-2,6-Diaminopimelate → UDP-N-acetylmuramoyl-L-alanyl-D-gamma-glutamyl-meso-2-6-diaminopimelate + H+ + Phosphate + ADP  (cytosol)
   Rhea 23679, 23677; KEGG R02788; MetaNetX MNXR107722, MNXR138890

9. UDP-N-acetylmuramoyl-L-alanyl-D-glutamyl-meso-2,6-diaminoheptanedioate:D-alanyl-D-alanine ligase(ADP-forming) (rxn03164_c0), EC 6.3.2.10, 6.3.2.15
   ATP + Ala-Ala + UDP-N-acetylmuramoyl-L-alanyl-D-gamma-glutamyl-meso-2-6-diaminopimelate → ADP + Phosphate + H+ + UDP-N-acetylmuramoyl-L-alanyl-D-glutamyl-6-carboxy-L-lysyl-D-alanyl- D-alanine  (cytosol)
   Genes: GCF_001077695.1_assembly_NZ_JXRW01000004.1_77_CDS
   Rhea 28375, 28377; KEGG R04617; MetaNetX MNXR139294

10. rxn03012 (rxn03012_c0), EC 3.5.99.-
   L-2-Amino-6-oxopimelate → H2O + H+ + tetrahydrodipicolinate  (cytosol)
   Rhea 24798, 24800; KEGG R04336; MetaNetX MNXR108820, MNXR139271

11. Succinyl-CoA:2,3,4,5-tetrahydropyridine-2,6-dicarboxylate N-succinyltransferase (rxn03031_c0), EC 2.3.1.117
   H2O + Succinyl-CoA + tetrahydrodipicolinate → CoA + N-Succinyl-L-2-amino-6-oxopimelate  (cytosol)
   Genes: GCF_001077695.1_assembly_NZ_JXRW01000003.1_90_CDS
   Rhea 17328; KEGG R04365; MetaNetX MNXR104806, MNXR138858

12. 2,3,4,5-Tetrahydrodipicolinate:NADP+ oxidoreductase (rxn02929_c0), EC 1.3.1.26
   NADP + tetrahydrodipicolinate ⇌ NADPH + H+ + Dihydrodipicolinate  (cytosol)
   Genes: GCF_001077695.1_assembly_NZ_JXRW01000012.1_21_CDS
   Rhea 35334; KEGG R04199; MetaNetX MNXR142020, MNXR139260

13. 2,3,4,5-tetrahydrodipicolinate:NADP+ 4-oxidoreductase (rxn39452_c0)
   H2O + NADP + tetrahydrodipicolinate ⇌ NADPH + H+ + (2S,4S)-4-Hydroxy-2,3,4,5-tetrahydrodipicolinate  (cytosol)
   Genes: GCF_001077695.1_assembly_NZ_JXRW01000012.1_21_CDS
   KEGG R04199

14. L-aspartate-4-semialdehyde hydro-lyase [adding pyruvate and cyclizing; (2S,4S)-4-hydroxy-2,3,4,5-tetrahydrodipicolinate-forming] (rxn40037_c0), EC 4.3.3.7
   Pyruvate + L-Aspartate4-semialdehyde ⇌ H2O + H+ + (2S,4S)-4-Hydroxy-2,3,4,5-tetrahydrodipicolinate  (cytosol)
   Genes: GCF_001077695.1_assembly_NZ_JXRW01000044.1_5_CDS
   KEGG R10147; MetaNetX MNXR113514

15. 2,3,4,5-tetrahydrodipicolinate:NAD+ 4-oxidoreductase (rxn39451_c0), EC 1.17.1.8
   H2O + NAD + tetrahydrodipicolinate ⇌ NADH + H+ + (2S,4S)-4-Hydroxy-2,3,4,5-tetrahydrodipicolinate  (cytosol)
   Genes: GCF_001077695.1_assembly_NZ_JXRW01000012.1_21_CDS
   KEGG R04198

Genes: GCF_001077695.1_assembly_NZ_JXRW01000016.1_25_CDS, GCF_001077695.1_assembly_NZ_JXRW01000016.1_24_CDS, GCF_001077695.1_assembly_NZ_JXRW01000069.1_2_CDS, GCF_001077695.1_assembly_NZ_JXRW01000004.1_77_CDS, GCF_001077695.1_assembly_NZ_JXRW01000003.1_90_CDS, GCF_001077695.1_assembly_NZ_JXRW01000012.1_21_CDS, GCF_001077695.1_assembly_NZ_JXRW01000044.1_5_CDS